Path2Models BMID000000140740: Cyanoamino acid metabolism
Organism: Burkholderia mallei (strain NCTC 10229)
12 reactions and 23 genes.
The model assigns no subsystems; reactions are grouped by the KEGG pathway of their KEGG reaction, so a group may be only a fragment of its pathway. Arrows are two-way because the pipeline did not curate directions.

- (6R)-5,10-methylenetetrahydrofolate + H2O + glycine <-> L-serine + (6S)-5,6,7,8-tetrahydrofolate in the intracellular. 5,10-Methylenetetrahydrofolate:glycine hydroxymethyltransferase (EC 2.1.2.1), encoded by BMA10229_1006 or BMA10229_A2668 or BMA10229_A1542 or MetaCyc_GJI8_2668_MONOMER or MetaCyc_GJI8_4414_MONOMER.
- H(+) + 2 H2O + alpha-aminopropionitrile <-> NH4(+) + alanine in the intracellular. alpha-Aminopropiononitrile aminohydrolase (EC 3.5.5.1), encoded by BMA10229_A1110.
- NH4(+) + L-aspartate(1-) <-> L-asparagine zwitterion + H2O in the intracellular. L-Asparagine amidohydrolase (EC 3.5.1.1, 3.5.1.38, 3.5.5.4), encoded by BMA10229_A3402 or BMA10229_0082 or BMA10229_1222 or BMA10229_A2366 or MetaCyc_GJI8_3644_MONOMER or MetaCyc_GJI8_3400_MONOMER.
- H(+) + diphosphate(3-) + AMP + L-asparagine zwitterion <-> NH4(+) + ATP + L-aspartate(1-) in the intracellular. L-aspartate:ammonia ligase (AMP-forming) (EC 6.3.1.1, 6.3.5.4), encoded by BMA10229_0082 or BMA10229_1222 or BMA10229_A2366 or BMA10229_A3402 or MetaCyc_GJI8_308_MONOMER or MetaCyc_GJI8_2366_MONOMER or MetaCyc_GJI8_3490_MONOMER or MetaCyc_GJI8_4629_MONOMER.
- 2 H2O + gamma-Amino-gamma-cyanobutanoate <-> NH4(+) + glutamate(1-) in the intracellular. gamma-Amino-gamma-cyanobutanoate aminohydrolase (EC 3.5.5.1), encoded by BMA10229_A1110.
- H2O + gamma-Glutamyl-beta-cyanoalanine <-> H(+) + 3-cyano-L-alaninate + L-glutamate in the intracellular. (5-Glutamyl)-peptide:amino-acid 5-glutamyltransferase (EC 2.3.2.2), encoded by BMA10229_0268 or BMA10229_A1379 or BMA10229_A2376.
- H2O + gamma-glutamyl-beta-aminopropiononitrile <-> β-aminopropionitrile + L-glutamate in the intracellular. gamma-Glutamyl-beta-aminopropiononitrile amidohydrolase (EC 2.3.2.2), encoded by BMA10229_0268 or BMA10229_A1379 or BMA10229_A2376.
- H2O + linamarin <-> beta-D-glucose + 2-hydroxy-2-methylpropanenitrile in the intracellular. RXN-5341.c (EC 3.2.1.21), encoded by BMA10229_1910 or BMA10229_1911 or MetaCyc_GJI8_5317_MONOMER or MetaCyc_GJI8_5318_MONOMER.
- beta-D-glucose + (2R)-2-hydroxy-2-methylbutanenitrile <-> lotaustralin + H2O in the intracellular. RXN-9674.c (EC 3.2.1.21), encoded by BMA10229_1910 or BMA10229_1911 or MetaCyc_GJI8_5317_MONOMER or MetaCyc_GJI8_5318_MONOMER.
- H2O + dhurrin <-> beta-D-glucose + (S)-4-hydroxymandelonitrile in the intracellular. RXN-9588.c (EC 3.2.1.-, 3.2.1.21), encoded by BMA10229_1910 or BMA10229_1911.
- H2O + (R)-amygdalin <-> (R)-prunasin + D-glucopyranose in the intracellular. amygdalin beta-glucosidase (EC 3.2.1.117, 3.2.1.21), encoded by BMA10229_1910 or BMA10229_1911.
- H2O + (R)-prunasin <-> mandelonitrile + D-glucopyranose in the intracellular. (R)-Prunasin beta-D-glucohydrolase (EC 3.2.1.118, 3.2.1.21), encoded by BMA10229_1910 or BMA10229_1911.

Genes: BMA10229_A3402, BMA10229_0082, BMA10229_1222, BMA10229_A2366, MetaCyc_GJI8_3644_MONOMER, MetaCyc_GJI8_3400_MONOMER, BMA10229_1006, BMA10229_A2668, BMA10229_A1542, MetaCyc_GJI8_2668_MONOMER, MetaCyc_GJI8_4414_MONOMER, BMA10229_A1110, BMA10229_0268, BMA10229_A1379, BMA10229_A2376, BMA10229_1910, BMA10229_1911, MetaCyc_GJI8_5317_MONOMER, MetaCyc_GJI8_5318_MONOMER, MetaCyc_GJI8_308_MONOMER, MetaCyc_GJI8_2366_MONOMER, MetaCyc_GJI8_3490_MONOMER, MetaCyc_GJI8_4629_MONOMER